Rhodopirellula_europaea_6C_1 (AuReMe/HoloInteract): pyrimidine deoxyribonucleotides de novo biosynthesis I
Organism: Rhodopirellula europaea 6C
8 reactions and 6 genes.
The model file names no subsystems; reactions are grouped by the subsystem or pathway that their identifiers have in BiGG, VMH, KEGG or MetaCyc, so a group may be only a fragment of its pathway.

- UDP + a reduced thioredoxin -> dUDP + an oxidized thioredoxin + H2O in the cytosol. UDPREDUCT-RXN, encoded by (BSI__Clin_U_DA1__k141_140716_148) or (BSI__Clin_U_DA1__k141_159457_19).
- ATP + dUDP -> ADP + dUTP in the cytosol. ATP:nucleoside-diphosphate phosphatransferase, encoded by BSI__Clin_U_DA1__k141_116922_263.
- dUTP + H2O -> H+ + dUMP + diphosphate in the cytosol. nucleoside-triphosphate diphosphatase, encoded by BSI__Clin_U_DA1__k141_77131_80.
- a 5,10-methylenetetrahydrofolate + dUMP -> dTMP + a 7,8-dihydrofolate in the cytosol. 5,10-Methylenetetrahydrofolate:dUMP C-methyltransferase, encoded by BSI__Clin_U_DA1__k141_140716_88.
- ATP + dTMP -> ADP + dTDP in the cytosol. ATP:dTMP phosphotransferase, encoded by BSI__Clin_U_DA1__k141_12469_4.
- ATP + dTDP -> ADP + dTTP in the cytosol. ATP:nucleoside-diphosphate phosphatransferase, encoded by BSI__Clin_U_DA1__k141_116922_263.
- CDP + a reduced thioredoxin -> dCDP + an oxidized thioredoxin + H2O in the cytosol. CDPREDUCT-RXN, encoded by (BSI__Clin_U_DA1__k141_140716_148) or (BSI__Clin_U_DA1__k141_159457_19).
- ATP + dCDP -> ADP + dCTP in the cytosol. ATP:nucleoside-diphosphate phosphatransferase, encoded by BSI__Clin_U_DA1__k141_116922_263.

Genes: BSI__Clin_U_DA1__k141_140716_88, BSI__Clin_U_DA1__k141_140716_148, BSI__Clin_U_DA1__k141_159457_19, BSI__Clin_U_DA1__k141_77131_80, BSI__Clin_U_DA1__k141_12469_4, BSI__Clin_U_DA1__k141_116922_263